Galactose metabolism - Pseudomonas sp. ML2-2023-6
KEGG pathway psmz00052
Organism: Pseudomonas sp. ML2-2023-6 (Prokaryotes > Bacteria > other Gammaproteobacteria > Pseudomonas)
The steps and any description are KEGG's general ones. This genome's genes are matched to them by orthology.
Only part of this genome's gene assignments is listed here.
Class: Metabolism > Carbohydrate metabolism

## Reactions
* D-Galactonate => 2-Dehydro-3-deoxy-D-galactonate. D-Galactonate <=> 2-Dehydro-3-deoxy-D-galactonate + H2O (R03033, EC 4.2.1.6). Catalysed by galactonate dehydratase: dgoD (V6L79_09695).
* D-Glucose 1-phosphate <=> UDP-glucose. UTP + D-Glucose 1-phosphate <=> Diphosphate + UDP-glucose (R00289, EC 2.7.7.9). Catalysed by UTP--glucose-1-phosphate uridylyltransferase: galU (V6L79_15370).
* D-Glucose 1-phosphate <=> alpha-D-Glucose 6-phosphate (R00959, EC 5.4.2.2). Catalysed by phosphoglucomutase: pgm (V6L79_15280).

## Modules complete in this genome
* Galactonate degradation, De Ley-Doudoroff pathway, galactonate => glycerate-3P (M00552)
